One subsystem of Brevibacterium_linens_Metacyc (JunGeng/Microbiota-D3), a genome-scale metabolic model of Brevibacterium linens: 3 reactions and 3 genes.

reaction | equation | compartment | EC | gene rule | PMID
AMP phosphatase;AMP 5'-nucleotidase;AMP phosphohydrolase;5'-AMP nucleotidase | AMP + H2O → adenosine + phosphate | system | 3.1.3.5 | WP_156483750.1 | -
adenosine deaminase | adenosine + H+ + H2O → ammonium + inosine | system | 3.5.4.4 | WP_039209750.1 | -
inosine phosphorylase | inosine + phosphate ⇌ hypoxanthine + alpha-D-ribose-1-phosphate | system | 2.4.2.1 | WP_062862086.1 | 11337031

Subsystem: adenosine nucleotides degradation II